Starch and sucrose metabolism in Lactobacillus amylolyticus
Subsystem of Lactobacillus amylolyticus strain L6 (Tjmoutinho/Lactobacillus), a genome-scale metabolic model of Lactobacillus amylolyticus. It holds 9 reactions and 12 genes.
The model file names no subsystems; reactions are grouped by the subsystem or pathway that their identifiers have in BiGG, VMH, KEGG or MetaCyc, so a group may be only a fragment of its pathway.

1. alpha,alpha-Trehalose:orthophosphate beta-D-glucosyltransferase, EC 2.4.1.64
   Phosphate + TRHL <-> D-Glucose + beta-D-Glucose 1-phosphate  (cytosol)
   Genes: 83683_._3_._peg_._1345

2. Maltose:phosphate 1-beta-D-glucosyltransferase, EC 2.4.1.8
   Phosphate + Maltose <-> D-Glucose + beta-D-Glucose 1-phosphate  (cytosol)
   Genes: 83683_._3_._peg_._1345 or 83683_._3_._peg_._929

3. alpha,alpha-Trehalose-6-phosphate phosphoglucohydrolase, EC 3.2.1.122, 3.2.1.93
   H2O + Trehalose 6-phosphate <-> D-Glucose + D-glucose-6-phosphate  (cytosol)
   Genes: 83683_._3_._peg_._1595

4. Maltodextrin glucosidase (maltotriose), EC 2.4.1.8, 3.2.1.20
   H2O + Amylotriose <-> D-Glucose + Maltose  (cytosol)
   Genes: 83683_._3_._peg_._1347

5. maltose glucohydrolase, EC 3.2.1.20
   H2O + Maltose -> 2 D-Glucose  (cytosol)
   Genes: 83683_._3_._peg_._1347 or 83683_._3_._peg_._969 or 83683_._3_._peg_._129

6. beta-D-Glucose 1-phosphate 1,6-phosphomutase, EC 5.4.2.6
   beta-D-Glucose 1-phosphate <-> beta-D-Glucose 6-phosphate  (cytosol)
   Genes: 83683_._3_._peg_._1344 or 83683_._3_._peg_._1344

7. Maltose-6'-phosphate 6-phosphoglucohydrolase, EC 3.2.1.122
   H2O + maltose-6-phosphate -> D-Glucose + D-glucose-6-phosphate  (cytosol)
   Genes: 83683_._3_._peg_._1027

8. sucrose:phosphate alpha-D-glucosyltransferase, EC 2.4.1.7
   Phosphate + Sucrose <-> D-Fructose + Glucose-1-phosphate  (cytosol)
   Genes: 83683_._3_._peg_._1631 or 83683_._3_._peg_._1646 or 83683_._3_._peg_._1660

9. 3-phospho-D-glyceroyl-phosphate:alpha-D-glucose-1-phosphate 6-phosphotransferase, EC 2.7.1.106
   H+ + Glucose-1-phosphate + 1,3-Bisphospho-D-glycerate <-> 3-Phosphoglycerate + alpha-D-glucose-1,6-biphosphate  (cytosol)
   Genes: 83683_._3_._peg_._742